AGORA 1.03 Yersinia pseudotuberculosis YPIII: Glutamate metabolism
Organism: Yersinia pseudotuberculosis YPIII
10 reactions and 14 genes.

reaction | equation | compartment | EC | gene rule | PMID
glutamate racemase | D-Glutamate <=> L-glutamate(1-) | cytosol | 5.1.1.3 | 502800.3.peg.4017 | -
4-aminobutyrate transaminase | 4-Aminobutanoate + 2-Oxoglutarate <=> L-glutamate(1-) + Succinic semialdehyde | cytosol | - | g.1842.peg.875 | -
L-Alanine Transaminase | 2-Oxoglutarate + L-alanine <=> L-glutamate(1-) + pyruvate | cytosol | 2.6.1.2 | 502800.3.peg.1537 | -
Glutamine Synthetase | ATP + L-glutamate(1-) + Ammonium => ADP + L-glutamine + proton + hydrogenphosphate | cytosol | 6.3.1.2 | 502800.3.peg.4134 | -
glutaminase | L-glutamine + Water => L-glutamate(1-) + Ammonium | cytosol | 1.4.1.13, 1.4.7.1, 3.5.1.2 | 502800.3.peg.2221 or 502800.3.peg.810 | -
glutamate dehydrogenase (NADP) | L-glutamate(1-) + Water + Nicotinamide adenine dinucleotide phosphate <=> 2-Oxoglutarate + proton + Nicotinamide adenine dinucleotide phosphate - reduced + Ammonium | cytosol | 1.4.1.13, 1.4.1.3, 1.4.1.4 | 502800.3.peg.118 | -
L-Glutamate:NADP+ oxidoreductase (transaminating) | 2 L-glutamate(1-) + Nicotinamide adenine dinucleotide phosphate <=> 2-Oxoglutarate + L-glutamine + proton + Nicotinamide adenine dinucleotide phosphate - reduced | cytosol | - | g.1842.peg.4253 and (g.1842.peg.4369 or g.1842.peg.3145) | -
glutamate synthase (NADPH) | 2-Oxoglutarate + L-glutamine + proton + Nicotinamide adenine dinucleotide phosphate - reduced => 2 L-glutamate(1-) + Nicotinamide adenine dinucleotide phosphate | cytosol | 1.4.1.13 | 502800.3.peg.3783 or 502800.3.peg.518 or 502800.3.peg.519 | -
1-pyrroline-5-carboxylate dehydrogenase | 1-Pyrroline-5-carboxylate + 2 Water + Nicotinamide adenine dinucleotide => L-glutamate(1-) + proton + Nicotinamide adenine dinucleotide - reduced | cytosol | 1.2.1.88, 1.5.1.12 | g.1842.peg.1160 | -
1-pyrroline-5-carboxylate dehydrogenase | L-Glutamate 5-semialdehyde + Water + Nicotinamide adenine dinucleotide => L-glutamate(1-) + 2 proton + Nicotinamide adenine dinucleotide - reduced | cytosol | 1.2.1.88, 1.5.1.12 | g.1842.peg.1160 | -